Nucleotide Metabolism in Lachnospiraceae bacterium KH1P17
Subsystem of EMBL GEMs Lachnospiraceae bacterium KH1P17, a genome-scale metabolic model of Lachnospiraceae bacterium KH1P17. It holds 3 reactions and 3 genes.
The model file names no subsystems; reactions are grouped by the subsystem or pathway that their identifiers have in BiGG, VMH, KEGG or MetaCyc, so a group may be only a fragment of its pathway.

reaction | equation | compartment | EC | gene rule | PMID
ADK2: Adenylate kinase (Inorganic triphosphate) | AMP + Inorganic triphosphate <-> ADP + Diphosphate | cytosol | 2.7.4.3 | WP_079484368.1 | -
CMPDAi: CMP deaminase | CMP + H+ + H2O -> Ammonium + UMP | cytosol | 3.5.4.12 | WP_079483031.1 | -
CTPS1: CTP synthase  NH3 | ATP + Ammonium + UTP -> ADP + CTP + 2 H+ + Phosphate | cytosol | 6.3.4.2 | WP_079485076.1 | -

Genes: WP_079484368.1, WP_079483031.1, WP_079485076.1